Vitamin B12 metabolism in Prevotella timonensis CRIS 5C B1
Subsystem of AGORA2 Prevotella timonensis CRIS 5C B1, a genome-scale metabolic model of Prevotella timonensis CRIS 5C B1, version 2.01. It holds 8 reactions and 3 genes.
Reactions are grouped by the subsystem they have in other AGORA2 strains.

- ATP + Cobinamide + H+ ⇌ Adenosyl cobinamide + triphosphate(5-) in the cytoplasm. Cobinamide adenyltransferase (EC 2.5.1.17), no gene assigned.
- Adenosyl cobinamide + ATP → Adenosyl cobinamide phosphate + ADP + H+ in the cytoplasm. Adenosyl cobinamide kinase (EC 2.7.1.156), no gene assigned.
- Adenosyl cobinamide phosphate + GTP + H+ → Adenosine-GDP-cobinamide + Diphosphate in the cytoplasm. Adenosyl cobinamide phosphate guanyltransferase (EC 2.7.1.156), no gene assigned.
- Adenosine-GDP-cobinamide + N1-(alpha-D-ribosyl)-5,6-dimethylbenzimidazole → Adenosylcobalamin + GMP + H+ in the cytoplasm. Adenosylcobalamin 5-phosphate synthase (EC 3.1.3.73), no gene assigned.
- 2 S-Adenosyl-L-methionine + Coproporphyrinogen III → 2 CO2 + 2 5-Deoxyadenosine + 2 L-methionine + Protoporphyrinogen IX in the cytoplasm. Oxygen Independent coproporphyrinogen-III oxidase (EC 1.3.99.22), encoded by g.2933.peg.1650.
- 2 Cob(II)yrinate a,c diamide + NADH → 2 Cob(I)yrinate a,c diamide + H+ + NAD+ in the cytoplasm. cob(II)yrinic acid a,c-diamide reductase (EC 1.16.8.1), encoded by 679189.3.peg.858.
- ATP + Cob(I)yrinate a,c diamide + H+ → Adenosyl cobyrinate diamide + triphosphate(5-) in the cytoplasm. cob(I)yrinic acid a,c-diamide adenosyltransferase (EC 2.5.1.17), encoded by 679189.3.858_31.peg.
- N1-(5-Phospho-alpha-D-ribosyl)-5,6-dimethylbenzimidazole + H2O → phosphate + N1-(alpha-D-ribosyl)-5,6-dimethylbenzimidazole in the cytoplasm. alpha-ribazole 5-phosphate phosphatase (EC 3.1.3.-), no gene assigned.

Genes: g.2933.peg.1650, 679189.3.858_31.peg, 679189.3.peg.858